KBase model GCF_000148645.1: Glutathione metabolism
Organism: Ferrimonas balearica DSM 9799
6 reactions and 15 genes.
The model file names no subsystems; reactions are grouped by the subsystem or pathway that their identifiers have in BiGG, VMH, KEGG or MetaCyc, so a group may be only a fragment of its pathway.

1. gamma-L-Glutamyl-L-cysteine:glycine ligase (ADP-forming) (rxn00351_c0), EC 6.3.2.3
   ATP + Glycine + gamma-Glutamylcysteine -> ADP + Phosphate + GSH + H+  (cytosol)
   Genes: FBAL_RS10420 and gshB
   KEGG R00497

2. Glutathione:hydrogen-peroxide oxidoreductase (rxn00205_c0), EC 1.11.1.9
   H2O2 + 2 GSH -> 2 H2O + Oxidized glutathione  (cytosol)
   Genes: FBAL_RS03560 and FBAL_RS09650
   KEGG R00274

3. glutathione:NADP+ oxidoreductase (rxn00086_c0), EC 1.6.4.2, 1.8.1.7
   NADP + 2 GSH <-> NADPH + H+ + Oxidized glutathione  (cytosol)
   Genes: gorA
   KEGG R00115

4. glutathione gamma-glutamylaminopeptidase (rxn00350_c0), EC 2.3.2.2, 3.4.19.13
   H2O + GSH <-> L-Glutamate + Cys-Gly  (cytosol)
   Genes: ggt and ggt and ggt
   KEGG R00494

5. L-Glutamate:L-cysteine gamma-ligase (ADP-forming) (rxn00646_c0), EC 6.3.2.2
   ATP + L-Glutamate + L-Cysteine -> ADP + Phosphate + H+ + gamma-Glutamylcysteine  (cytosol)
   Genes: gshA
   KEGG R00894

6. L-cysteinylglycine dipeptidase (rxn00650_c0), EC 3.4.11.1, 3.4.11.2, 3.4.11.23
   H2O + Cys-Gly <-> Glycine + L-Cysteine  (cytosol)
   Genes: map or (FBAL_RS15740 and pepA) or pepN or FBAL_RS04710 or FBAL_RS07325 or pepB or (iadA and FBAL_RS07325)
   KEGG R00899

Genes: FBAL_RS10420, gshB, gshA, map, FBAL_RS15740, pepA, pepN, FBAL_RS04710, FBAL_RS07325, pepB, iadA, FBAL_RS03560, FBAL_RS09650, ggt, gorA